A KEGG organism pathway
Organism: Trichomonas vaginalis (Eukaryotes > Protists > Metamonada > Trichomonads)
Derived from the reference map by orthology, which does not show that the pathway is active here.

Reaction sequence 1 (genes listed for only part of it)
1) AMP => IMP. Reaction R00181. No gene is listed for this step.
2) IMP => Inosine. IMP + H2O <=> Inosine + Orthophosphate (R01126, EC 3.1.3.5). Catalysed by 5'-nucleotidase: TVAGG3_0520710 (4752528), TVAG_2v0520710; 5'/3'-nucleotidase: TVAGG3_0259690 (4773809), TVAG_2v0259690.
3) From the substrate of step 1: AMP => Adenosine. AMP + H2O <=> Adenosine + Orthophosphate (R00183, EC 3.1.3.5). Catalysed by 5'-nucleotidase: TVAGG3_0520710, TVAG_2v0520710; 5'/3'-nucleotidase: TVAGG3_0259690, TVAG_2v0259690.
4) Adenosine => Inosine. Adenosine + H2O <=> Inosine + Ammonia (R01560, EC 3.5.4.4). Catalysed by adenosine deaminase: TVAGG3_1017710 (4770888), TVAG_2v1017710.
5) Inosine <=> Hypoxanthine. Inosine + Orthophosphate <=> Hypoxanthine + alpha-D-Ribose 1-phosphate (R01863, EC 2.4.2.1). Catalysed by purine-nucleoside phosphorylase: TVAGG3_0231520 (4761658), TVAG_2v0231520.
6) Hypoxanthine => Xanthine. Hypoxanthine + NAD+ + H2O <=> Xanthine + NADH + H+ (R01768, EC 1.17.1.4). Catalysed by xanthine dehydrogenase/oxidase: TVAGG3_0748490 (4750683), TVAGG3_0106740 (4752681), TVAG_2v0106740, TVAG_2v0748490. Alternatively: Hypoxanthine + Oxygen + H2O <=> Xanthine + Hydrogen peroxide (R01769, EC 1.17.3.2). Catalysed by xanthine dehydrogenase/oxidase: TVAGG3_0748490, TVAGG3_0106740, TVAG_2v0106740, TVAG_2v0748490.
7) Xanthine => Urate. Xanthine + NAD+ + H2O <=> Urate + NADH + H+ (R02103, EC 1.17.1.4). Catalysed by xanthine dehydrogenase/oxidase: TVAGG3_0748490, TVAGG3_0106740, TVAG_2v0106740, TVAG_2v0748490. Alternatively: Xanthine + H2O + Oxygen <=> Urate + Hydrogen peroxide (R02107, EC 1.17.3.2). Catalysed by xanthine dehydrogenase/oxidase: TVAGG3_0748490, TVAGG3_0106740, TVAG_2v0106740, TVAG_2v0748490.

Reaction sequence 2
1) GMP => Guanosine. GMP + H2O <=> Guanosine + Orthophosphate (R01227, EC 3.1.3.5). Catalysed by 5'-nucleotidase: TVAGG3_0520710, TVAG_2v0520710; 5'/3'-nucleotidase: TVAGG3_0259690, TVAG_2v0259690.
2) Guanosine <=> Guanine. Guanosine + Orthophosphate <=> Guanine + alpha-D-Ribose 1-phosphate (R02147, EC 2.4.2.1). Catalysed by purine-nucleoside phosphorylase: TVAGG3_0231520, TVAG_2v0231520.
3) Guanine => Xanthine. Guanine + H2O <=> Xanthine + Ammonia (R01676, EC 3.5.4.3). Catalysed by guanine deaminase: TVAGG3_0594500 (4757819), TVAG_2v0594500.
4) Xanthine => Urate. Reaction R02103 (TVAGG3_0748490, TVAGG3_0106740, TVAG_2v0106740, TVAG_2v0748490), as in step 7 of reaction sequence 1. Alternatively: Reaction R02107 (TVAGG3_0748490, TVAGG3_0106740, TVAG_2v0106740, TVAG_2v0748490), as in step 7 of reaction sequence 1.

Reaction sequence 3 (genes listed for only part of it)
1) ADP => dADP. Reaction R02017. No gene is listed for this step.
2) dADP <=> dATP. ATP + dADP <=> ADP + dATP (R01137, EC 2.7.4.6). Catalysed by nucleoside-diphosphate kinase: TVAGG3_0062080 (4766428), TVAGG3_0973970 (4769103), TVAG_2v0062080, TVAG_2v0973970; adenylate/nucleoside-diphosphate kinase: TVAGG3_0413570 (4760242), TVAG_2v0413570.
3) New starting compound: GDP => dGDP. Reaction R02019. No gene is listed for this step.
4) dGDP <=> dGTP. ATP + dGDP <=> ADP + dGTP (R01857, EC 2.7.4.6). Catalysed by nucleoside-diphosphate kinase: TVAGG3_0062080, TVAGG3_0973970, TVAG_2v0062080, TVAG_2v0973970; adenylate/nucleoside-diphosphate kinase: TVAGG3_0413570, TVAG_2v0413570.
5) New starting compound: CDP => dCDP. Reaction R02024. No gene is listed for this step.
6) dCDP <=> dCTP. ATP + dCDP <=> ADP + dCTP (R02326, EC 2.7.4.6). Catalysed by nucleoside-diphosphate kinase: TVAGG3_0062080, TVAGG3_0973970, TVAG_2v0062080, TVAG_2v0973970; adenylate/nucleoside-diphosphate kinase: TVAGG3_0413570, TVAG_2v0413570.
7) New starting compound: UDP <=> dUDP. Reaction R02018. No gene is listed for this step.
8) dUDP <=> dUTP. ATP + dUDP <=> ADP + dUTP (R02331, EC 2.7.4.6). Catalysed by nucleoside-diphosphate kinase: TVAGG3_0062080, TVAGG3_0973970, TVAG_2v0062080, TVAG_2v0973970; adenylate/nucleoside-diphosphate kinase: TVAGG3_0413570, TVAG_2v0413570.

Reaction sequence 4 (genes listed for only part of it)
1) UDP <=> dUDP. Reaction R02018. No gene is listed for this step.
2) dUDP <=> dUTP. Reaction R02331 (TVAGG3_0062080, TVAGG3_0973970, TVAG_2v0062080, TVAG_2v0973970, TVAGG3_0413570, TVAG_2v0413570), as in step 8 of reaction sequence 3.
3) dUTP => dUMP. dUTP + H2O <=> dUMP + Diphosphate (R02100, EC 3.6.1.23). Catalysed by dUTP diphosphatase: TVAGG3_0340130 (4769354), TVAG_2v0340130.
4) dUMP => dTMP. Reaction R02101 or R06613. No gene is listed for this step.
5) dTMP => dTDP. ATP + dTMP <=> ADP + dTDP (R02094, EC 2.7.4.9). Catalysed by dTMP kinase: TVAGG3_0446790 (4740055), TVAGG3_0571790 (4754801), TVAG_2v0446790, TVAG_2v0571790.
6) dTDP <=> dTTP. ATP + dTDP <=> ADP + dTTP (R02093, EC 2.7.4.6). Catalysed by nucleoside-diphosphate kinase: TVAGG3_0062080, TVAGG3_0973970, TVAG_2v0062080, TVAG_2v0973970; adenylate/nucleoside-diphosphate kinase: TVAGG3_0413570, TVAG_2v0413570.

Reaction sequence 5 (genes listed for only part of it)
1) UMP <=> UDP. ATP + UMP <=> ADP + UDP (R00158, EC 2.7.4.14). Catalysed by UMP-CMP kinase: TVAGG3_0155900 (4749024), TVAGG3_0659230 (4749564), TVAGG3_0560700 (5464560), TVAGG3_0258980 (75647102), TVAG_2v0155900, TVAG_2v0258980, TVAG_2v0560700, TVAG_2v0659230.
2) UDP <=> UTP. ATP + UDP <=> ADP + UTP (R00156, EC 2.7.4.6). Catalysed by nucleoside-diphosphate kinase: TVAGG3_0062080, TVAGG3_0973970, TVAG_2v0062080, TVAG_2v0973970; adenylate/nucleoside-diphosphate kinase: TVAGG3_0413570, TVAG_2v0413570.
3) UTP => CTP. Reaction R00571 or R00573. No gene is listed for this step.
4) CTP <=> CDP. ATP + CDP <=> ADP + CTP (R00570, EC 2.7.4.6). Catalysed by nucleoside-diphosphate kinase: TVAGG3_0062080, TVAGG3_0973970, TVAG_2v0062080, TVAG_2v0973970; adenylate/nucleoside-diphosphate kinase: TVAGG3_0413570, TVAG_2v0413570.

Reaction sequence 6 (genes listed for only part of it)
1) IMP => N6-(1,2-Dicarboxyethyl)-AMP. Reaction R01135. No gene is listed for this step.
2) N6-(1,2-Dicarboxyethyl)-AMP => AMP. Reaction R01083. No gene is listed for this step.
3) AMP <=> ADP. ATP + AMP <=> 2 ADP (R00127, EC 2.7.4.3). Catalysed by adenylate kinase: TVAGG3_1038180 (4747194), TVAGG3_0644280 (4747600), TVAGG3_0238780 (4750655), TVAGG3_0043350 (4768535), TVAG_2v0043350, TVAG_2v0238780, TVAG_2v0644280, TVAG_2v1038180; adenylate kinase: TVAGG3_0538650 (4772469), TVAG_2v0538650; adenylate/nucleoside-diphosphate kinase: TVAGG3_0413570, TVAG_2v0413570.
4) ADP <=> ATP. ATP + NDP <=> ADP + Nucleoside triphosphate (R00331, EC 2.7.4.6). Catalysed by nucleoside-diphosphate kinase: TVAGG3_0062080, TVAGG3_0973970, TVAG_2v0062080, TVAG_2v0973970; adenylate/nucleoside-diphosphate kinase: TVAGG3_0413570, TVAG_2v0413570.

Reaction sequence 7 (genes listed for only part of it)
1) IMP => Xanthosine 5'-phosphate. Reaction R01130. No gene is listed for this step.
2) Xanthosine 5'-phosphate => GMP. Reaction R01230 or R01231. No gene is listed for this step.
3) GMP <=> GDP. ATP + GMP <=> ADP + GDP (R00332, EC 2.7.4.8). Catalysed by guanylate kinase: TVAGG3_0928040 (4749754), TVAGG3_0569550 (4752064), TVAGG3_0592730 (4759291), TVAGG3_0560790 (75660920), TVAG_2v0560790, TVAG_2v0569550, TVAG_2v0592730, TVAG_2v0928040.
4) GDP <=> GTP. ATP + GDP <=> ADP + GTP (R00330, EC 2.7.4.6). Catalysed by nucleoside-diphosphate kinase: TVAGG3_0062080, TVAGG3_0973970, TVAG_2v0062080, TVAG_2v0973970; adenylate/nucleoside-diphosphate kinase: TVAGG3_0413570, TVAG_2v0413570.

Further reactions
- ADP => AMP. ADP + H2O <=> AMP + Orthophosphate (R00122, EC 3.6.1.5). Catalysed by apyrase: TVAGG3_0553160 (4743660), TVAGG3_0318340 (4744932), TVAGG3_0310600 (4755830), TVAGG3_0264320 (5467569), TVAG_2v0264320, TVAG_2v0310600, TVAG_2v0318340, TVAG_2v0553160.
- GDP => GMP. GDP + H2O <=> GMP + Orthophosphate (R00328, EC 3.6.1.5). Catalysed by apyrase: TVAGG3_0553160, TVAGG3_0318340, TVAGG3_0310600, TVAGG3_0264320, TVAG_2v0264320, TVAG_2v0310600, TVAG_2v0318340, TVAG_2v0553160.
- dGMP => Deoxyguanosine. dGMP + H2O <=> Deoxyguanosine + Orthophosphate (R01968, EC 3.1.3.5, 3.1.3.89). Catalysed by 5'-nucleotidase: TVAGG3_0520710, TVAG_2v0520710; 5'/3'-nucleotidase: TVAGG3_0259690, TVAG_2v0259690; 5'-deoxynucleotidase: TVAGG3_0916450 (4760905), TVAG_2v0916450.
- Deoxyguanosine <=> Guanine. Deoxyguanosine + Orthophosphate <=> Guanine + 2-Deoxy-D-ribose 1-phosphate (R01969, EC 2.4.2.1). Catalysed by purine-nucleoside phosphorylase: TVAGG3_0231520, TVAG_2v0231520.
- dGMP <=> dGDP. ATP + dGMP <=> ADP + dGDP (R02090, EC 2.7.4.8). Catalysed by guanylate kinase: TVAGG3_0928040, TVAGG3_0569550, TVAGG3_0592730, TVAGG3_0560790, TVAG_2v0560790, TVAG_2v0569550, TVAG_2v0592730, TVAG_2v0928040.
- CDP => CMP. CDP + H2O <=> CMP + Orthophosphate (R00514, EC 3.6.1.5). Catalysed by apyrase: TVAGG3_0553160, TVAGG3_0318340, TVAGG3_0310600, TVAGG3_0264320, TVAG_2v0264320, TVAG_2v0310600, TVAG_2v0318340, TVAG_2v0553160.
- UMP => Uridine. UMP + H2O <=> Uridine + Orthophosphate (R00963, EC 3.1.3.5). Catalysed by 5'-nucleotidase: TVAGG3_0520710, TVAG_2v0520710; 5'/3'-nucleotidase: TVAGG3_0259690, TVAG_2v0259690.
- Uridine <=> Uracil. Uridine + Orthophosphate <=> Uracil + alpha-D-Ribose 1-phosphate (R01876, EC 2.4.2.3). Catalysed by uridine phosphorylase: TVAGG3_0046830 (4754315), TVAGG3_0338570 (4763133), TVAGG3_0493170 (4769539), TVAG_2v0046830, TVAG_2v0338570, TVAG_2v0493170.
- CMP => Cytidine. CMP + H2O <=> Cytidine + Orthophosphate (R00511, EC 3.1.3.5). Catalysed by 5'-nucleotidase: TVAGG3_0520710, TVAG_2v0520710; 5'/3'-nucleotidase: TVAGG3_0259690, TVAG_2v0259690.
- CMP <=> CDP. ATP + CMP <=> ADP + CDP (R00512, EC 2.7.4.14). Catalysed by UMP-CMP kinase: TVAGG3_0155900, TVAGG3_0659230, TVAGG3_0560700, TVAGG3_0258980, TVAG_2v0155900, TVAG_2v0258980, TVAG_2v0560700, TVAG_2v0659230.
- Cytidine => Uridine. Cytidine + H2O <=> Uridine + Ammonia (R01878, EC 3.5.4.5). Catalysed by cytidine deaminase: TVAGG3_0802010 (4755248), TVAGG3_1045000 (5468919), TVAG_2v0802010, TVAG_2v1045000.
- dUMP => dUDP. ATP + dUMP <=> ADP + dUDP (R02098, EC 2.7.4.9). Catalysed by dTMP kinase: TVAGG3_0446790, TVAGG3_0571790, TVAG_2v0446790, TVAG_2v0571790.
- dUMP => Deoxyuridine. dUMP + H2O <=> Deoxyuridine + Orthophosphate (R02102, EC 3.1.3.5, 3.1.3.89). Catalysed by 5'-nucleotidase: TVAGG3_0520710, TVAG_2v0520710; 5'/3'-nucleotidase: TVAGG3_0259690, TVAG_2v0259690; 5'-deoxynucleotidase: TVAGG3_0916450, TVAG_2v0916450.
- Deoxyuridine => dUMP. ATP + Deoxyuridine <=> ADP + dUMP (R02099, EC 2.7.1.21). Catalysed by thymidine kinase: TVAGG3_0592760 (4759302), TVAGG3_0981570 (4766748), TVAGG3_0983840 (5464004), TVAG_2v0592760, TVAG_2v0981570, TVAG_2v0983840.
- dCMP => Deoxycytidine. dCMP + H2O <=> Deoxycytidine + Orthophosphate (R01664, EC 3.1.3.5, 3.1.3.89). Catalysed by 5'-nucleotidase: TVAGG3_0520710, TVAG_2v0520710; 5'/3'-nucleotidase: TVAGG3_0259690, TVAG_2v0259690; 5'-deoxynucleotidase: TVAGG3_0916450, TVAG_2v0916450.
- dCMP <=> dCDP. ATP + dCMP <=> ADP + dCDP (R01665, EC 2.7.4.14). Catalysed by UMP-CMP kinase: TVAGG3_0155900, TVAGG3_0659230, TVAGG3_0560700, TVAGG3_0258980, TVAG_2v0155900, TVAG_2v0258980, TVAG_2v0560700, TVAG_2v0659230.
- Deoxycytidine => Deoxyuridine. Deoxycytidine + H2O <=> Deoxyuridine + Ammonia (R02485, EC 3.5.4.5). Catalysed by cytidine deaminase: TVAGG3_0802010, TVAGG3_1045000, TVAG_2v0802010, TVAG_2v1045000.
- dTMP => Thymidine. dTMP + H2O <=> Thymidine + Orthophosphate (R01569, EC 3.1.3.5, 3.1.3.89). Catalysed by 5'-nucleotidase: TVAGG3_0520710, TVAG_2v0520710; 5'/3'-nucleotidase: TVAGG3_0259690, TVAG_2v0259690; 5'-deoxynucleotidase: TVAGG3_0916450, TVAG_2v0916450.
- Thymidine => dTMP. ATP + Thymidine <=> ADP + dTMP (R01567, EC 2.7.1.21). Catalysed by thymidine kinase: TVAGG3_0592760, TVAGG3_0981570, TVAGG3_0983840, TVAG_2v0592760, TVAG_2v0981570, TVAG_2v0983840.
- dTDP => dTMP. dTDP + H2O <=> dTMP + Orthophosphate (R02092, EC 3.6.1.5). Catalysed by apyrase: TVAGG3_0553160, TVAGG3_0318340, TVAGG3_0310600, TVAGG3_0264320, TVAG_2v0264320, TVAG_2v0310600, TVAG_2v0318340, TVAG_2v0553160.
- dTTP => dTDP. dTTP + H2O <=> dTDP + Orthophosphate (R02095, EC 3.6.1.5). Catalysed by apyrase: TVAGG3_0553160, TVAGG3_0318340, TVAGG3_0310600, TVAGG3_0264320, TVAG_2v0264320, TVAG_2v0310600, TVAG_2v0318340, TVAG_2v0553160.
- Adenosine <=> Adenine. Adenosine + Orthophosphate <=> Adenine + alpha-D-Ribose 1-phosphate (R01561, EC 2.4.2.1). Catalysed by purine-nucleoside phosphorylase: TVAGG3_0231520, TVAG_2v0231520.
- Xanthosine 5'-phosphate => Xanthosine. Xanthosine 5'-phosphate + H2O <=> Xanthosine + Orthophosphate (R02719, EC 3.1.3.5). Catalysed by 5'-nucleotidase: TVAGG3_0520710, TVAG_2v0520710; 5'/3'-nucleotidase: TVAGG3_0259690, TVAG_2v0259690.
- Xanthosine <=> Xanthine. Xanthosine + Orthophosphate <=> Xanthine + alpha-D-Ribose 1-phosphate (R02297, EC 2.4.2.1). Catalysed by purine-nucleoside phosphorylase: TVAGG3_0231520, TVAG_2v0231520.
- ATP => ADP. ATP + H2O <=> ADP + Orthophosphate (R00086, EC 3.6.1.15, 3.6.1.5). Catalysed by apyrase: TVAGG3_0553160, TVAGG3_0318340, TVAGG3_0310600, TVAGG3_0264320, TVAG_2v0264320, TVAG_2v0310600, TVAG_2v0318340, TVAG_2v0553160; nucleoside-triphosphatase: TVAGG3_0278610 (4756605), TVAG_2v0278610.
- GTP => GDP. GTP + H2O <=> GDP + Orthophosphate (R00335, EC 3.6.1.5). Catalysed by apyrase: TVAGG3_0553160, TVAGG3_0318340, TVAGG3_0310600, TVAGG3_0264320, TVAG_2v0264320, TVAG_2v0310600, TVAG_2v0318340, TVAG_2v0553160.
- UTP => UDP. UTP + H2O <=> UDP + Orthophosphate (R00159, EC 3.6.1.5). Catalysed by apyrase: TVAGG3_0553160, TVAGG3_0318340, TVAGG3_0310600, TVAGG3_0264320, TVAG_2v0264320, TVAG_2v0310600, TVAG_2v0318340, TVAG_2v0553160.
- CTP => CDP. CTP + H2O <=> CDP + Orthophosphate (R00569, EC 3.6.1.5). Catalysed by apyrase: TVAGG3_0553160, TVAGG3_0318340, TVAGG3_0310600, TVAGG3_0264320, TVAG_2v0264320, TVAG_2v0310600, TVAG_2v0318340, TVAG_2v0553160.
- XTP => Xanthosine 5'-phosphate. XTP + H2O <=> Xanthosine 5'-phosphate + Diphosphate (R02720, EC 3.6.1.66). Catalysed by XTP/dITP diphosphohydrolase: TVAGG3_0736360 (4756683), TVAG_2v0736360.
- dIDP <=> dITP. ATP + dIDP <=> ADP + dITP (R03530, EC 2.7.4.6). Catalysed by nucleoside-diphosphate kinase: TVAGG3_0062080, TVAGG3_0973970, TVAG_2v0062080, TVAG_2v0973970; adenylate/nucleoside-diphosphate kinase: TVAGG3_0413570, TVAG_2v0413570.
- dITP => 2'-Deoxyinosine 5'-phosphate. dITP + H2O <=> 2'-Deoxyinosine 5'-phosphate + Diphosphate (R03531, EC 3.6.1.66). Catalysed by XTP/dITP diphosphohydrolase: TVAGG3_0736360, TVAG_2v0736360.
- 2'-Deoxyinosine 5'-phosphate => Deoxyinosine. 2'-Deoxyinosine 5'-phosphate + H2O <=> Deoxyinosine + Orthophosphate (R12958, EC 3.1.3.5, 3.1.3.89). Catalysed by 5'-nucleotidase: TVAGG3_0520710, TVAG_2v0520710; 5'/3'-nucleotidase: TVAGG3_0259690, TVAG_2v0259690; 5'-deoxynucleotidase: TVAGG3_0916450, TVAG_2v0916450.
- Deoxyinosine <=> Hypoxanthine. Deoxyinosine + Orthophosphate <=> Hypoxanthine + 2-Deoxy-D-ribose 1-phosphate (R02748, EC 2.4.2.1). Catalysed by purine-nucleoside phosphorylase: TVAGG3_0231520, TVAG_2v0231520.
- ITP => IDP. ITP + H2O <=> IDP + Orthophosphate (R00719, EC 3.6.1.5). Catalysed by apyrase: TVAGG3_0553160, TVAGG3_0318340, TVAGG3_0310600, TVAGG3_0264320, TVAG_2v0264320, TVAG_2v0310600, TVAG_2v0318340, TVAG_2v0553160.
- IDP <=> ITP. ATP + IDP <=> ADP + ITP (R00722, EC 2.7.4.6). Catalysed by nucleoside-diphosphate kinase: TVAGG3_0062080, TVAGG3_0973970, TVAG_2v0062080, TVAG_2v0973970; adenylate/nucleoside-diphosphate kinase: TVAGG3_0413570, TVAG_2v0413570.
- IDP => IMP. IDP + H2O <=> IMP + Orthophosphate (R00961, EC 3.6.1.5). Catalysed by apyrase: TVAGG3_0553160, TVAGG3_0318340, TVAGG3_0310600, TVAGG3_0264320, TVAG_2v0264320, TVAG_2v0310600, TVAG_2v0318340, TVAG_2v0553160.
- dAMP <=> dADP. ATP + dAMP <=> ADP + dADP (R01547, EC 2.7.4.3). Catalysed by adenylate kinase: TVAGG3_1038180, TVAGG3_0644280, TVAGG3_0238780, TVAGG3_0043350, TVAG_2v0043350, TVAG_2v0238780, TVAG_2v0644280, TVAG_2v1038180; adenylate kinase: TVAGG3_0538650, TVAG_2v0538650; adenylate/nucleoside-diphosphate kinase: TVAGG3_0413570, TVAG_2v0413570.
- dAMP => Deoxyadenosine. dAMP + H2O <=> Deoxyadenosine + Orthophosphate (R02088, EC 3.1.3.5, 3.1.3.89). Catalysed by 5'-nucleotidase: TVAGG3_0520710, TVAG_2v0520710; 5'/3'-nucleotidase: TVAGG3_0259690, TVAG_2v0259690; 5'-deoxynucleotidase: TVAGG3_0916450, TVAG_2v0916450.
- Deoxyadenosine => Deoxyinosine. Deoxyadenosine + H2O <=> Deoxyinosine + Ammonia (R02556, EC 3.5.4.4). Catalysed by adenosine deaminase: TVAGG3_1017710, TVAG_2v1017710.
- Deoxyadenosine <=> Adenine. Deoxyadenosine + Orthophosphate <=> Adenine + 2-Deoxy-D-ribose 1-phosphate (R02557, EC 2.4.2.1). Catalysed by purine-nucleoside phosphorylase: TVAGG3_0231520, TVAG_2v0231520.

The pathway described above: Nucleotide metabolism - Trichomonas vaginalis
KEGG pathway tva01232
Class: Pathway map

Modules complete in this genome
- Guanine ribonucleotide degradation, GMP => Urate (M00959)
- Adenine ribonucleotide degradation, AMP => Urate (M00958)
